One subsystem of GCA_025148125.1 (dienerlab/2026_strain_course), a genome-scale metabolic model of an organism or community that the file does not name: 7 reactions and 6 genes.

reaction | equation | compartment | EC | gene rule | PMID
ATP:L-aspartate 4-phosphotransferase | ATP + L-Aspartate <-> ADP + 4-Phospho-L-aspartate | cytosol | 2.7.2.4 | CP102267_1_1102 or CP102267_1_3515 | -
L-Aspartate-4-semialdehyde:NADP+ oxidoreductase (phosphorylating) | Phosphate + NADP + L-Aspartate4-semialdehyde <-> H+ + NADPH + 4-Phospho-L-aspartate | cytosol | 1.2.1.11 | CP102267_1_1267 | -
L-Homoserine:NAD+ oxidoreductase | H+ + NADH + L-Aspartate4-semialdehyde -> NAD + L-Homoserine | cytosol | 1.1.1.3 | CP102267_1_2725 or CP102267_1_3516 | -
ATP:L-homoserine O-phosphotransferase | ATP + L-Homoserine -> H+ + ADP + O-Phospho-L-homoserine | cytosol | 2.7.1.39 | - | -
O-phospho-L-homoserine phosphate-lyase (adding water;L-threonine-forming) | H2O + O-Phospho-L-homoserine <-> Phosphate + L-Threonine | cytosol | 4.2.3.1 | CP102267_1_2078 | -
L-Homoserine:NADP+ oxidoreductase | H+ + NADPH + L-Aspartate4-semialdehyde -> NADP + L-Homoserine | cytosol | 1.1.1.3 | CP102267_1_2725 or CP102267_1_3516 | -
O-Phospho-4-hydroxy-L-threonine phospho-lyase (adding water) | H2O + 4-(Phosphonooxy)-threonine <-> Phosphate + 4-Hydroxy-L-threonine | cytosol | 4.2.3.1 | CP102267_1_2078 | -

Genes: CP102267_1_1102, CP102267_1_3515, CP102267_1_2078, CP102267_1_2725, CP102267_1_3516, CP102267_1_1267

Subsystem: THRBIOSYN-GS